ModelinRefCondition_met_L_c (bgoli/cbmpy-dev): Exchange and demand reactions
Organism: an organism or community that the file does not name
61 reactions.

Boundary reactions, cytosol, both ways: DNA; Cyanophycin (multi-Larginyl-poli [L--aspartic acid]) polimer (n); Growing PHB granule; N1-(alpha-D-ribosyl)-5,6-dimethylbenzimidazole.

Boundary reactions, extracellular space, both ways: Phosphate; Fe3+; potassium; Sulfate; H2O; Cu2+; Fe2+; magnesium; Bicarbonate; O2; Sodium; Mn2+; Molybdate; Nitrate; nickel; Calcium; Co2+; H+; Zinc.

Boundary reactions, extracellular space, leaves the system: L-Alanine; L-Glutamate; L-Lysine; Glycine; Ammonium; L-Malate; Succinate; Spermidine; L-Histidine; Cyanate; H2; Pyruvate; L-Leucine; Acetate; Citrate; L-Serine; L-Glutamine; butane-2,3-diol; Putrescine; L-Arginine; D-Glucose; Fumarate; L-Proline; Ethanol; Urea; D-Fructose; CO2; Carbon monoxide; Sucrose; 2-Oxoglutarate; 2-(beta-D-Glucosyl)-sn-glycerol.

Boundary reactions, cytosol, leaves the system: Glycogen; 5-Methylthio-5-deoxy-D-ribulose 1-phosphate; PHB granule; DNA 5-methylcytosine; L-Methionine; Cyanophycin (multi-Larginyl-poli [L--aspartic acid]) polimer (n+2).

Boundary reactions, extracellular space, enters the system: Photon.